sucrose degradation VII (sucrose 3-dehydrogenase) in an organism or community that the file does not name
Subsystem of GCF_000203855.3_ASM20385v3_genomic (zimmmermann-kogadeeva-group/GEMsembler), a genome-scale metabolic model of an organism or community that the file does not name. It holds 3 reactions and 1 gene.

reaction | equation | compartment | EC | gene rule | PMID
rxn00547_c0: ATP:D-fructose 6-phosphotransferase | ATP + D-Fructose => H+ + ADP + D-fructose-6-phosphate | cytosol | 2.7.1.4 | NC_004567.2_165342_164488 | -
rxn15081_c0: ATP:D-fructose 6-phosphotransferase | ATP + D-Fructose => H+ + ADP + 6-O-phosphonato-beta-D-fructofuranose | cytosol | 2.7.1.4 | NC_004567.2_165342_164488 | -
rxn15435_c0: ATP:D-fructose 6-phosphotransferase | ATP + FRUCTOSE => H+ + ADP + 6-O-phosphonato-beta-D-fructofuranose | cytosol | 2.7.1.4 | NC_004567.2_165342_164488 | -